AGORA2 Blautia nov ERR2230073: Phenylalanine metabolism
Organism: Blautia nov ERR2230073
10 reactions and 13 genes.

1. 3-deoxy-D-arabino-heptulosonate 7-phosphate synthetase, EC 4.1.2.15
   D-Erythrose 4-phosphate + Water + Phosphoenolpyruvate -> 2-Dehydro-3-deoxy-D-arabino-heptonate 7-phosphate + hydrogenphosphate  (cytosol)
   Genes: ERR2230073.contigs.RAST.CDS.3958 and unknown genes
   MetaNetX MNXR1486

2. 3-dehydroquinate synthase, EC 4.2.3.4
   2-Dehydro-3-deoxy-D-arabino-heptonate 7-phosphate -> 3-Dehydroquinate + hydrogenphosphate  (cytosol)
   Genes: ERR2230073.contigs.RAST.CDS.3840
   MetaNetX MNXR1594

3. 3-dehydroquinate dehydratase, irreversible, EC 4.2.1.10
   3-Dehydroquinate -> 3-Dehydroshikimate + Water  (cytosol)
   Genes: ERR2230073.contigs.RAST.CDS.984
   MetaNetX MNXR55233

4. shikimate dehydrogenase, EC 1.1.1.25
   3-Dehydroshikimate + proton + Nicotinamide adenine dinucleotide phosphate - reduced <-> Nicotinamide adenine dinucleotide phosphate + Shikimate  (cytosol)
   Genes: ERR2230073.contigs.RAST.CDS.1226 or ERR2230073.contigs.RAST.CDS.983
   MetaNetX MNXR55917

5. shikimate kinase, EC 2.7.1.71
   ATP + Shikimate -> ADP + proton + Shikimate 5-phosphate  (cytosol)
   Genes: ERR2230073.contigs.RAST.CDS.1527 or ERR2230073.contigs.RAST.CDS.2396 or ERR2230073.contigs.RAST.CDS.423
   MetaNetX MNXR4842

6. 3-phosphoshikimate 1-carboxyvinyltransferase, EC 2.5.1.19
   Phosphoenolpyruvate + Shikimate 5-phosphate <-> 5-O-(1-Carboxyvinyl)-3-phosphoshikimate + hydrogenphosphate  (cytosol)
   Genes: ERR2230073.contigs.RAST.CDS.2994
   MetaNetX MNXR4464

7. chorismate synthase, EC 4.2.3.5
   5-O-(1-Carboxyvinyl)-3-phosphoshikimate -> chorismate + hydrogenphosphate  (cytosol)
   Genes: ERR2230073.contigs.RAST.CDS.3528
   MetaNetX MNXR1160

8. L-arogenate:2-oxoglutarate aminotransferase, EC 2.6.1.57
   L-Arogenate + Oxaloacetate <-> L-aspartate + Prephenate  (cytosol)
   Genes: ERR2230073.contigs.RAST.CDS.1308
   MetaNetX MNXR8691

9. prephenate dehydratase, EC 4.2.1.51
   proton + Prephenate -> Carbon dioxide + Water + keto-phenylpyruvate  (cytosol)
   Genes: ERR2230073.contigs.RAST.CDS.1464
   MetaNetX MNXR4404

10. Phenylalanine Transaminase, EC 2.6.1.1, 2.6.1.42, 2.6.1.5, 2.6.1.57, 2.6.1.58, 2.6.1.9
   2-Oxoglutarate + L-phenylalanine <-> L-glutamate + keto-phenylpyruvate  (cytosol)
   Genes: ERR2230073.contigs.RAST.CDS.1308 or (unknown gene and ERR2230073.contigs.RAST.CDS.1373)
   Rhea 25155; KEGG R00694; MetaNetX MNXR102631

Genes: ERR2230073.contigs.RAST.CDS.3528, ERR2230073.contigs.RAST.CDS.3958, ERR2230073.contigs.RAST.CDS.3840, ERR2230073.contigs.RAST.CDS.984, ERR2230073.contigs.RAST.CDS.1308, ERR2230073.contigs.RAST.CDS.1373, ERR2230073.contigs.RAST.CDS.1464, ERR2230073.contigs.RAST.CDS.2994, ERR2230073.contigs.RAST.CDS.1226, ERR2230073.contigs.RAST.CDS.983, ERR2230073.contigs.RAST.CDS.1527, ERR2230073.contigs.RAST.CDS.2396, ERR2230073.contigs.RAST.CDS.423